Pentose and Glucuronate Interconversions in Klebsiella pneumoniae
Subsystem of all_models_refined (auz107/DS_Lab), a genome-scale metabolic model of Klebsiella pneumoniae. It holds 6 reactions and 6 genes.

1. Mannonate oxidoreductase, EC 1.1.1.57
   D-Mannonate + NAD+ ⇌ D-Fructuronate + H+ + NADH  (cytosol)
   Genes: KPN_01587

2. Ribitol transport in via proton symporter
   H+ [extracellular space] + Ribitol [extracellular space] → H+ [cytosol] + Ribitol [cytosol]
   Genes: KPN_02548

3. ribitol dehydrogenase, EC 1.1.1.56
   NAD+ + Ribitol ⇌ H+ + NADH + D-Ribulose  (cytosol)
   Genes: KPN_02546

4. D-ribulokinase
   ATP + D-Ribulose → ADP + H+ + D-Ribulose 5-phosphate  (cytosol)
   Genes: KPN_02547

5. D-arabinitol transport in via proton symporter
   D-Arabitol [extracellular space] + H+ [extracellular space] → D-Arabitol [cytosol] + H+ [cytosol]
   Genes: KPN_02541

6. D-arabitol dehydrogenase, EC 1.1.1.11
   D-Arabitol + NAD+ ⇌ H+ + NADH + D-Xylulose  (cytosol)
   Genes: KPN_02543